AGORA2 Eubacterium rectale ERR1022399: Unassigned
Organism: Eubacterium rectale ERR1022399
4 reactions and 5 genes.

1. Oxaloacetate Decarboxylase, EC 1.1.1.38, 1.1.1.40, 4.1.1.-, 4.1.1.3
   H+ + Oxaloacetate → CO2 + Pyruvate  (cytosol)
   Genes: ERR1022399.contigs.RAST.CDS.2597 or ERR1022399.contigs.RAST.CDS.2599 or ERR1022399.contigs.RAST.CDS.2598

2. ATP:(R)-Glycerate 3-Phosphotransferase Ec:2.7.1.31
   ATP + D-glycerate → 3-Phospho-D-glycerate + ADP + H+  (cytosol)
   Genes: ERR1022399.contigs.RAST.CDS.1826

3. Isocitrate:NADP+ Oxidoreductase (Decarboxylating) Ec:1.1.1.42
   Isocitrate + NADP+ ⇌ oxalatosuccinate(3-) + H+ + NADPH  (cytosol)
   Genes: ERR1022399.contigs.RAST.CDS.2310

4. Oxalosuccinate:NADP+ Oxidoreductase (Decarboxylating) Ec:1.1.1.42
   oxalatosuccinate(3-) + H+ → 2-Oxoglutarate + CO2  (cytosol)
   Genes: ERR1022399.contigs.RAST.CDS.2310